# Microbial metabolism in diverse environments - Citrobacter arsenatis (part 2 of 2)
KEGG pathway cars01120
Organism: Citrobacter arsenatis (Prokaryotes > Bacteria > Enterobacteria > Citrobacter)
Genes are placed on KEGG's reference pathway by orthology. The organism may not use every step.

[Further reactions]
  4-Aminobutanoate <=> Succinate semialdehyde. 4-Aminobutanoate + 2-Oxoglutarate <=> Succinate semialdehyde + L-Glutamate (R01648, EC 2.6.1.19). Catalysed by 4-aminobutyrate aminotransferase: E1B03_12365; 4-aminobutyrate aminotransferase / (S)-3-amino-2-methylpropionate transaminase / 5-aminovalerate transaminase: gabT.
  L-Glutamate <=> L-Glutamyl-tRNA(Glu). tRNA(Glu) + L-Glutamate + ATP <=> L-Glutamyl-tRNA(Glu) + Diphosphate + AMP (R05578, EC 6.1.1.17). Catalysed by glutamyl-tRNA synthetase: gltX (E1B03_18975).
  L-Glutamyl-tRNA(Glu) <=> (S)-4-Amino-5-oxopentanoate. L-Glutamyl-tRNA(Glu) + NADPH + H+ <=> (S)-4-Amino-5-oxopentanoate + tRNA(Glu) + NADP+ (R04109, EC 1.2.1.70). Catalysed by glutamyl-tRNA reductase: hemA (E1B03_14940).
  (S)-4-Amino-5-oxopentanoate <=> 5-Aminolevulinate. 5-Aminolevulinate <=> (S)-4-Amino-5-oxopentanoate (R02272, EC 5.4.3.8). Catalysed by glutamate-1-semialdehyde 2,1-aminomutase: hemL (E1B03_05280).
  5-Aminolevulinate <=> Porphobilinogen. 2 5-Aminolevulinate <=> Porphobilinogen + 2 H2O (R00036, EC 4.2.1.24). Catalysed by porphobilinogen synthase: hemB (E1B03_06535).
  Porphobilinogen <=> Hydroxymethylbilane. 4 Porphobilinogen + H2O <=> Hydroxymethylbilane + 4 Ammonia (R00084, EC 2.5.1.61). Catalysed by hydroxymethylbilane synthase: hemC (E1B03_01405).
  Hydroxymethylbilane <=> Uroporphyrinogen III. Hydroxymethylbilane <=> Uroporphyrinogen III + H2O (R03165, EC 4.2.1.75). Catalysed by uroporphyrinogen-III synthase: hemD (E1B03_01400).
  Uroporphyrinogen III <=> Precorrin 2. 2 S-Adenosyl-L-methionine + Uroporphyrinogen III <=> 2 S-Adenosyl-L-homocysteine + Precorrin 2 (R03194, EC 2.1.1.107). Catalysed by uroporphyrin-III C-methyltransferase / precorrin-2 dehydrogenase / sirohydrochlorin ferrochelatase: cobA (E1B03_24385); uroporphyrin-III C-methyltransferase: cobA (E1B03_08775); uroporphyrin-III C-methyltransferase: hemX (E1B03_01395).
  Precorrin 2 <=> Sirohydrochlorin. Precorrin 2 + NAD+ <=> Sirohydrochlorin + NADH + H+ (R03947, EC 1.3.1.76). Catalysed by uroporphyrin-III C-methyltransferase / precorrin-2 dehydrogenase / sirohydrochlorin ferrochelatase: cobA.
  Isocitrate <=> Glyoxylate. Isocitrate <=> Succinate + Glyoxylate (R00479, EC 4.1.3.1). Catalysed by isocitrate/methylisocitrate lyase: aceA.
  3-Phospho-D-glycerate <=> 3-Phosphonooxypyruvate. 3-Phospho-D-glycerate + NAD+ <=> 3-Phosphonooxypyruvate + NADH + H+ (R01513, EC 1.1.1.95). Catalysed by D-3-phosphoglycerate dehydrogenase / 2-oxoglutarate reductase: E1B03_06040, E1B03_13125, serA (E1B03_21835).
  Glycerone phosphate <=> Methylglyoxal. Glycerone phosphate <=> Methylglyoxal + Orthophosphate (R01016, EC 4.2.3.3). Catalysed by methylglyoxal synthase: mgsA (E1B03_09920).
  D-Ribose 5-phosphate <=> 5-Phospho-alpha-D-ribose 1-diphosphate. ATP + D-Ribose 5-phosphate <=> AMP + 5-Phospho-alpha-D-ribose 1-diphosphate (R01049, EC 2.7.6.1). Catalysed by ribose-phosphate pyrophosphokinase: E1B03_14955, E1B03_24300.
  L-Serine <=> O-Acetyl-L-serine. L-Serine + Acetyl-CoA <=> O-Acetyl-L-serine + CoA (R00586, EC 2.3.1.30). Catalysed by serine O-acetyltransferase: cysE (E1B03_25505).
  Hydrogen sulfide + O-Acetyl-L-serine <=> Acetate + L-Cysteine. O-Acetyl-L-serine + Hydrogen sulfide <=> L-Cysteine + Acetate (R00897, EC 2.5.1.47). Catalysed by cysteine synthase: E1B03_06975, cysK (E1B03_19065).
  L-Serine <=> 5,10-Methylenetetrahydromethanopterin. L-Serine + 5,6,7,8-Tetrahydromethanopterin <=> 5,10-Methylenetetrahydromethanopterin + Glycine + H2O (R09099, EC 2.1.2.1). Catalysed by glycine hydroxymethyltransferase: E1B03_19735.
  2-Phospho-D-glycerate <=> 3-Phospho-D-glycerate (R01518, EC 5.4.2.11, 5.4.2.12). Catalysed by 2,3-bisphosphoglycerate-dependent phosphoglycerate mutase: gpmA (E1B03_08940); 2,3-bisphosphoglycerate-independent phosphoglycerate mutase: gpmM (E1B03_25530); 2,3-bisphosphoglycerate-dependent phosphoglycerate mutase: gpmB (E1B03_04495).
  alpha-D-Glucose 6-phosphate <=> beta-D-Fructose 6-phosphate (R02740, EC 5.3.1.9). Catalysed by glucose-6-phosphate isomerase: E1B03_02585; glucose-6-phosphate isomerase, archaeal: E1B03_04660, E1B03_04665.
  4-Maleylacetoacetate <=> 4-Fumarylacetoacetate (R03181, EC 5.2.1.2). Catalysed by maleylacetoacetate isomerase: maiA (E1B03_17630).
  2,5-Dihydroxybenzoate <=> Maleylpyruvate. 2,5-Dihydroxybenzoate + Oxygen <=> Maleylpyruvate (R02656, EC 1.13.11.4). Catalysed by gentisate 1,2-dioxygenase: gtdA (E1B03_17640).
  3-Fumarylpyruvate <=> Fumarate + Pyruvate. 3-Fumarylpyruvate + H2O <=> Fumarate + Pyruvate (R01085, EC 3.7.1.20). Catalysed by fumarylpyruvate hydrolase: E1B03_17635.
  4-Hydroxybenzoate <=> Phenol. 4-Hydroxybenzoate <=> Phenol + CO2 (R01238, EC 4.1.1.61). Catalysed by vanillate/4-hydroxybenzoate decarboxylase subunit C: E1B03_21010; flavin prenyltransferase: E1B03_18490, E1B03_21015; vanillate/4-hydroxybenzoate decarboxylase subunit D: E1B03_21005.
  Formate <=> CO2. Formate + NAD+ <=> H+ + CO2 + NADH (R00519, EC 1.17.1.9). Catalysed by formate dehydrogenase major subunit: fdnG (E1B03_01830); formate dehydrogenase iron-sulfur subunit: fdxH (E1B03_01825); formate dehydrogenase subunit gamma: fdoI (E1B03_01820).
  3-Hydroxybenzoate <=> 2,5-Dihydroxybenzoate. 3-Hydroxybenzoate + Oxygen + NADH + H+ <=> 2,5-Dihydroxybenzoate + NAD+ + H2O (R02589, EC 1.14.13.24). Catalysed by 3-hydroxybenzoate 6-monooxygenase: E1B03_17625.
  S-(Hydroxymethyl)glutathione <=> S-Formylglutathione. S-(Hydroxymethyl)glutathione + NAD+ <=> S-Formylglutathione + NADH + H+ (R06983, EC 1.1.1.284). Catalysed by S-(hydroxymethyl)glutathione dehydrogenase / alcohol dehydrogenase: E1B03_13780.
  S-Formylglutathione <=> Formate. S-Formylglutathione + H2O <=> Formate + Glutathione (R00527, EC 3.1.2.12). Catalysed by S-formylglutathione hydrolase: fghA (E1B03_17720).
  D-Gluconic acid <=> 6-Phospho-D-gluconate. ATP + D-Gluconic acid <=> ADP + 6-Phospho-D-gluconate (R01737, EC 2.7.1.12). Catalysed by gluconokinase: idnK (E1B03_03975), gntK (E1B03_24645).
  D-Gluconic acid <=> 2-Keto-D-gluconic acid. D-Gluconic acid + NADP+ <=> 2-Keto-D-gluconic acid + NADPH + H+ (R01739, EC 1.1.1.215). Catalysed by glyoxylate/hydroxypyruvate/2-ketogluconate reductase: ghrB.
  2-Dehydro-3-deoxy-D-gluconate <=> (4S)-4,6-Dihydroxy-2,5-dioxohexanoate. 2-Dehydro-3-deoxy-D-gluconate + NAD+ <=> (4S)-4,6-Dihydroxy-2,5-dioxohexanoate + NADH + H+ (R01542, EC 1.1.1.127). Catalysed by 2-dehydro-3-deoxy-D-gluconate 5-dehydrogenase: kduD (E1B03_11870), kduD (E1B03_21570).
  L-Aspartate 4-semialdehyde <=> (2S,4S)-4-Hydroxy-2,3,4,5-tetrahydrodipicolinate. L-Aspartate 4-semialdehyde + Pyruvate <=> (2S,4S)-4-Hydroxy-2,3,4,5-tetrahydrodipicolinate + H2O (R10147, EC 4.3.3.7). Catalysed by 4-hydroxy-tetrahydrodipicolinate synthase: E1B03_13130, dapA (E1B03_19360).
  L-2,4-Diaminobutanoate <=> 1,3-Diaminopropane. L-2,4-Diaminobutanoate <=> 1,3-Diaminopropane + CO2 (R07650, EC 4.1.1.86). Catalysed by L-2,4-diaminobutyrate decarboxylase: E1B03_14965.
  3-Hydroxypimeloyl-CoA <=> 3-Oxopimeloyl-CoA. 3-Hydroxypimeloyl-CoA + NAD+ <=> 3-Oxopimeloyl-CoA + NADH + H+ (R05305, EC 1.1.1.35). Catalysed by 3-hydroxyacyl-CoA dehydrogenase / enoyl-CoA hydratase / 3-hydroxybutyryl-CoA epimerase: fadJ; 3-hydroxyacyl-CoA dehydrogenase / enoyl-CoA hydratase / 3-hydroxybutyryl-CoA epimerase / enoyl-CoA isomerase: fadB.
  3-Oxopimeloyl-CoA <=> Glutaryl-CoA. 3-Oxopimeloyl-CoA + CoA <=> Glutaryl-CoA + Acetyl-CoA (R05586, EC 2.3.1.16). Catalysed by acetyl-CoA acyltransferase: fadA, fadI.
  (S)-Allantoin <=> Allantoate. (S)-Allantoin + H2O <=> Allantoate (R02425, EC 3.5.2.5). Catalysed by allantoinase: allB (E1B03_07325).
  Urea <=> HCO3- + Ammonia. Urea + 2 H2O <=> HCO3- + 2 Ammonia (R13420, EC 3.5.1.5). Catalysed by urease subunit alpha: ureC (E1B03_15140), E1B03_18765, ureC (E1B03_22630); urease subunit beta: E1B03_15145, E1B03_18760, E1B03_22625; urease subunit gamma: ureA (E1B03_15150), E1B03_18755, E1B03_22620.
  Ammonia <=> L-Glutamine. ATP + L-Glutamate + Ammonia <=> ADP + Orthophosphate + L-Glutamine (R00253, EC 6.3.1.2). Catalysed by glutamine synthetase: E1B03_01720.
  (S)-Ureidoglycolate <=> Oxalureate. (S)-Ureidoglycolate + NAD+ <=> Oxalureate + NADH + H+ (R02935, EC 1.1.1.350). Catalysed by ureidoglycolate dehydrogenase (NAD+): allD (E1B03_07350).
  (S)-Ureidoglycolate <=> Oxalureate. (S)-Ureidoglycolate + NADP+ <=> Oxalureate + NADPH + H+ (R02936, EC 1.1.1.154). Catalysed by ureidoglycolate dehydrogenase (NAD+): allD.
  Allantoate <=> (S)-Ureidoglycine. Allantoate + H2O <=> (S)-Ureidoglycine + Ammonia + CO2 (R02423, EC 3.5.3.9). Catalysed by allantoate deiminase: allC (E1B03_07345).
  (S)-Ureidoglycine <=> (S)-Ureidoglycolate. (S)-Ureidoglycine + H2O <=> (S)-Ureidoglycolate + Ammonia (R05554, EC 3.5.3.26). Catalysed by (S)-ureidoglycine aminohydrolase: allE (E1B03_07340).
  Dimethyl sulfide <=> Dimethyl sulfoxide. Dimethyl sulfide + Menaquinone + H2O <=> Dimethyl sulfoxide + Menaquinol (R09501, EC 1.8.5.3). Catalysed by anaerobic dimethyl sulfoxide reductase subunit A: dmsA (E1B03_09620); anaerobic dimethyl sulfoxide reductase subunit B: dmsB (E1B03_09625), dmsB (E1B03_12940); anaerobic dimethyl sulfoxide reductase subunit C: E1B03_09630.
  3'-Phosphoadenylyl sulfate <=> Adenylyl sulfate. 3'-Phosphoadenylyl sulfate + H2O <=> Adenylyl sulfate + Orthophosphate (R00508, EC 3.1.3.7). Catalysed by 3'(2'), 5'-bisphosphate nucleotidase: cysQ (E1B03_03615).
  O-Succinyl-L-homoserine + Hydrogen sulfide <=> L-Homocysteine + Succinate (R01288, EC 2.5.1.48). Catalysed by cystathionine gamma-synthase: metB (E1B03_02105).
  Thiosulfate <=> Sulfite. Thiosulfate + Cyanide ion <=> Sulfite + Thiocyanate (R01931, EC 2.8.1.1). Catalysed by thiosulfate/3-mercaptopyruvate sulfurtransferase: sseA (E1B03_19570); thiosulfate sulfurtransferase: glpE (E1B03_24585); thiosulfate sulfurtransferase: pspE (E1B03_14100).
  Thiosulfate <=> Hydrogen sulfide. Thiosulfate + Menaquinol <=> Sulfite + Hydrogen sulfide + Menaquinone (R10149, EC 1.8.5.5). Catalysed by thiosulfate reductase / polysulfide reductase chain A: phsA (E1B03_16850); thiosulfate reductase electron transport protein: phsB (E1B03_16845).
  Thiosulfate <=> Tetrathionate. Tetrathionate + 2 e- <=> 2 Thiosulfate (R10150). Catalysed by tetrathionate reductase subunit A: ttrA (E1B03_12205); tetrathionate reductase subunit C: ttrC (E1B03_12210).
  Carbamoyl phosphate <=> Ammonia + CO2. ATP + Ammonia + HCO3- <=> ADP + Carbamoyl phosphate + H2O (R00150, EC 2.7.2.2). Catalysed by carbamate kinase: E1B03_07370, E1B03_21625.
  D-Glucose 1-phosphate <=> UDP-glucose. UTP + D-Glucose 1-phosphate <=> Diphosphate + UDP-glucose (R00289, EC 2.7.7.9). Catalysed by UTP--glucose-1-phosphate uridylyltransferase: galU (E1B03_14805), galF (E1B03_17015).
  UDP-glucose <=> UDP-glucuronate. UDP-glucose + H2O + 2 NAD+ <=> UDP-glucuronate + 2 NADH + 2 H+ (R00286, EC 1.1.1.22). Catalysed by UDPglucose 6-dehydrogenase: E1B03_16935.
  O-Phospho-L-serine <=> L-Serine. O-Phospho-L-serine + H2O <=> L-Serine + Orthophosphate (R00582, EC 3.1.3.3). Catalysed by phosphoserine phosphatase: E1B03_04460.
  (R)-Lactate <=> Pyruvate. (R)-Lactate + NAD+ <=> Pyruvate + NADH + H+ (R00704, EC 1.1.1.28). Catalysed by D-lactate dehydrogenase (quinone): E1B03_17580; D-lactate dehydrogenase: E1B03_13935.
  Ethanol <=> Acetaldehyde. Ethanol + NADP+ <=> Acetaldehyde + NADPH + H+ (R00746, EC 1.1.1.2). Catalysed by alcohol/geraniol dehydrogenase (NADP+): E1B03_03980; alcohol dehydrogenase (NADP+): E1B03_15025.
  Ethanol <=> Acetaldehyde. Ethanol + NAD+ <=> Acetaldehyde + NADH + H+ (R00754, EC 1.1.1.1). Catalysed by alcohol dehydrogenase: fucO (E1B03_01875); S-(hydroxymethyl)glutathione dehydrogenase / alcohol dehydrogenase: E1B03_13780; alcohol dehydrogenase: eutG (E1B03_19225); acetaldehyde dehydrogenase / alcohol dehydrogenase: adhE; alcohol dehydrogenase: yiaY (E1B03_25415).
  D-Fructose 1-phosphate <=> Glycerone phosphate. D-Fructose 1-phosphate <=> Glycerone phosphate + D-Glyceraldehyde (R02568, EC 4.1.2.13). Catalysed by fructose-bisphosphate aldolase, class II: E1B03_02895, fbaA, E1B03_25745, E1B03_25750; fructose-bisphosphate aldolase, class I: fbaB.
  D-Glucose 1-phosphate <=> alpha-D-Glucose. D-Glucose 1-phosphate + H2O <=> alpha-D-Glucose + Orthophosphate (R00947, EC 3.1.3.10). Catalysed by glucose-1-phosphatase: E1B03_10200; glucose-1-phosphatase: yihX (E1B03_01770).
  alpha-D-Glucose <=> beta-D-Glucose (R01602, EC 5.1.3.3). Catalysed by aldose 1-epimerase: E1B03_01765, galM (E1B03_08945), E1B03_19685.
  beta-D-Glucose <=> beta-D-Glucose 6-phosphate. ATP + beta-D-Glucose <=> ADP + beta-D-Glucose 6-phosphate (R01600, EC 2.7.1.2). Catalysed by glucokinase: E1B03_18920.
  alpha-D-Glucose <=> alpha-D-Glucose 6-phosphate. ATP + alpha-D-Glucose <=> ADP + alpha-D-Glucose 6-phosphate (R01786, EC 2.7.1.2). Catalysed by glucokinase: E1B03_18920.
  D-Glucose 1-phosphate <=> alpha-D-Glucose 6-phosphate (R00959, EC 5.4.2.2). Catalysed by phosphoglucomutase: E1B03_08580.
  Butanal <=> Butanoyl-CoA. Butanal + CoA + NAD+ <=> Butanoyl-CoA + NADH + H+ (R01172, EC 1.2.1.10). Catalysed by acetaldehyde dehydrogenase / alcohol dehydrogenase: adhE; acetaldehyde dehydrogenase: E1B03_06460.
  Butanoyl-CoA <=> Crotonoyl-CoA. Butanoyl-CoA + NAD+ <=> Crotonoyl-CoA + NADH + H+ (R01171, EC 1.3.1.44). Catalysed by enoyl-[acyl-carrier protein] reductase / trans-2-enoyl-CoA reductase (NAD+): E1B03_01255.
  myo-Inositol <=> 2,4,6/3,5-Pentahydroxycyclohexanone. myo-Inositol + NAD+ <=> 2,4,6/3,5-Pentahydroxycyclohexanone + NADH + H+ (R01183, EC 1.1.1.18). Catalysed by myo-inositol 2-dehydrogenase / D-chiro-inositol 1-dehydrogenase: iolG (E1B03_20200).
  2,4,6/3,5-Pentahydroxycyclohexanone <=> 3D-3,5/4-Trihydroxycyclohexane-1,2-dione. 2,4,6/3,5-Pentahydroxycyclohexanone <=> 3D-3,5/4-Trihydroxycyclohexane-1,2-dione + H2O (R02782, EC 4.2.1.44). Catalysed by inosose dehydratase: iolE (E1B03_20170).
  3D-3,5/4-Trihydroxycyclohexane-1,2-dione <=> 5-Deoxy-D-glucuronate. 3D-3,5/4-Trihydroxycyclohexane-1,2-dione + H2O <=> 5-Deoxy-D-glucuronate (R08603, EC 3.7.1.22). Catalysed by 3D-(3,5/4)-trihydroxycyclohexane-1,2-dione acylhydrolase (decyclizing): iolD (E1B03_20205).
  5-Deoxy-D-glucuronate <=> 2-Deoxy-5-keto-D-gluconic acid (R08503, EC 5.3.1.30). Catalysed by 5-deoxy-glucuronate isomerase: iolB (E1B03_20165).
  2-Deoxy-5-keto-D-gluconic acid <=> 2-Deoxy-5-keto-D-gluconic acid 6-phosphate. 2-Deoxy-5-keto-D-gluconic acid + ATP <=> 2-Deoxy-5-keto-D-gluconic acid 6-phosphate + ADP (R05661, EC 2.7.1.92). Catalysed by 5-dehydro-2-deoxygluconokinase: iolC (E1B03_20175).
  Benzoyl phosphate <=> Benzoate. Benzoyl phosphate + H2O <=> Benzoate + Orthophosphate (R01421, EC 3.6.1.7). Catalysed by acylphosphatase: E1B03_09955.
  D-Glucuronate <=> D-Fructuronate (R01482, EC 5.3.1.12). Catalysed by glucuronate isomerase: uxaC.
  Pyridoxamine <=> Pyridoxal. Pyridoxamine + H2O + Oxygen <=> Pyridoxal + Ammonia + Hydrogen peroxide (R01710, EC 1.4.3.5). Catalysed by pyridoxamine 5'-phosphate oxidase: pdxH (E1B03_12625).
  Pyridoxine <=> Pyridoxal. Pyridoxine + Oxygen <=> Pyridoxal + Hydrogen peroxide (R01711, EC 1.4.3.5). Catalysed by pyridoxamine 5'-phosphate oxidase: pdxH.
  L-Homoserine <=> O-Phospho-L-homoserine. ATP + L-Homoserine <=> ADP + O-Phospho-L-homoserine (R01771, EC 2.7.1.39). Catalysed by homoserine kinase: thrB (E1B03_04550).
  O-Phospho-L-homoserine <=> L-Threonine. O-Phospho-L-homoserine + H2O <=> L-Threonine + Orthophosphate (R01466, EC 4.2.3.1). Catalysed by threonine synthase: thrC (E1B03_04555).
  L-Threonine <=> Glycine. L-Threonine <=> Glycine + Acetaldehyde (R00751, EC 4.1.2.48). Catalysed by threonine aldolase: ltaE (E1B03_17275).
  L-Homoserine <=> L-Aspartate 4-semialdehyde. L-Homoserine + NAD+ <=> L-Aspartate 4-semialdehyde + NADH + H+ (R01773, EC 1.1.1.3). Catalysed by bifunctional aspartokinase / homoserine dehydrogenase 1: thrA; bifunctional aspartokinase / homoserine dehydrogenase 2: E1B03_02110.
  L-Homoserine <=> L-Aspartate 4-semialdehyde. L-Homoserine + NADP+ <=> L-Aspartate 4-semialdehyde + NADPH + H+ (R01775, EC 1.1.1.3). Catalysed by bifunctional aspartokinase / homoserine dehydrogenase 1: thrA; bifunctional aspartokinase / homoserine dehydrogenase 2: E1B03_02110.
  L-Homoserine <=> O-Succinyl-L-homoserine. Succinyl-CoA + L-Homoserine <=> CoA + O-Succinyl-L-homoserine (R01777, EC 2.3.1.46). Catalysed by homoserine O-succinyltransferase/O-acetyltransferase: metA (E1B03_02500).
  Pectin <=> Pectate. Pectin + n H2O <=> n Methanol + Pectate (R02362, EC 3.1.1.11). Catalysed by pectinesterase: E1B03_09025.
  L-Rhamnose <=> L-Rhamnulose (R02437, EC 5.3.1.14). Catalysed by L-rhamnose isomerase: rhaA (E1B03_01885).
  L-Rhamnulose <=> L-Rhamnulose 1-phosphate. ATP + L-Rhamnulose <=> ADP + L-Rhamnulose 1-phosphate (R03014, EC 2.7.1.5). Catalysed by rhamnulokinase: rhaB (E1B03_01890).
  L-Rhamnulose 1-phosphate <=> (S)-Lactaldehyde + Glycerone phosphate. L-Rhamnulose 1-phosphate <=> Glycerone phosphate + (S)-Lactaldehyde (R02263, EC 4.1.2.19). Catalysed by rhamnulose-1-phosphate aldolase: rhaD (E1B03_01880).
  (S)-Lactaldehyde <=> (S)-Lactate. (S)-Lactaldehyde + NAD+ + H2O <=> (S)-Lactate + NADH + H+ (R01446, EC 1.2.1.22). Catalysed by lactaldehyde dehydrogenase / glycolaldehyde dehydrogenase: aldA.
  L-Rhamnonate <=> 2-Dehydro-3-deoxy-L-rhamnonate. L-Rhamnonate <=> 2-Dehydro-3-deoxy-L-rhamnonate + H2O (R03774, EC 4.2.1.90). Catalysed by L-rhamnonate dehydratase: rhmD (E1B03_18195).
  2-Dehydro-3-deoxy-L-rhamnonate <=> (S)-Lactaldehyde. 2-Dehydro-3-deoxy-L-rhamnonate <=> (S)-Lactaldehyde + Pyruvate (R02261, EC 4.1.2.53). Catalysed by 2-dehydro-3-deoxy-L-rhamnonate aldolase: E1B03_18185.
  D-Mannonate <=> D-Fructuronate. D-Mannonate + NAD+ <=> D-Fructuronate + NADH + H+ (R02454, EC 1.1.1.57). Catalysed by fructuronate reductase: E1B03_04105, E1B03_13000, E1B03_24930.
  Trimethylamine N-oxide <=> Trimethylamine. Trimethylamine + 2 Ferricytochrome c + H2O <=> Trimethylamine N-oxide + 2 Ferrocytochrome c + 2 H+ (R02560, EC 1.7.2.3). Catalysed by trimethylamine-N-oxide reductase (cytochrome c): torA (E1B03_07875), torA (E1B03_17830); trimethylamine-N-oxide reductase (cytochrome c): E1B03_07895.
  N-Succinyl-LL-2,6-diaminoheptanedioate <=> LL-2,6-Diaminoheptanedioate. N-Succinyl-LL-2,6-diaminoheptanedioate + H2O <=> Succinate + LL-2,6-Diaminoheptanedioate (R02734, EC 3.5.1.18). Catalysed by succinyl-diaminopimelate desuccinylase: dapE (E1B03_19325).
  LL-2,6-Diaminoheptanedioate <=> meso-2,6-Diaminoheptanedioate (R02735, EC 5.1.1.7). Catalysed by diaminopimelate epimerase: dapF (E1B03_01425).
  meso-2,6-Diaminoheptanedioate <=> L-Lysine. meso-2,6-Diaminoheptanedioate <=> L-Lysine + CO2 (R00451, EC 4.1.1.20). Catalysed by diaminopimelate decarboxylase: lysA (E1B03_21520).
  Oxamate + Carbamoyl phosphate <=> Oxalureate. Carbamoyl phosphate + Oxamate <=> Orthophosphate + Oxalureate (R02937, EC 2.1.3.5). Catalysed by oxamate carbamoyltransferase subunit AllF: fdrA (E1B03_07355).
  L-Fucose <=> L-Fuculose (R03163, EC 5.3.1.25, 5.3.1.3). Catalysed by L-fucose/D-arabinose isomerase: fucI (E1B03_21325).
  L-Fuculose <=> L-Fuculose 1-phosphate. ATP + L-Fuculose <=> ADP + L-Fuculose 1-phosphate (R03241, EC 2.7.1.51). Catalysed by L-fuculokinase: fucK (E1B03_21335).
  L-Fuculose 1-phosphate <=> (S)-Lactaldehyde + Glycerone phosphate. L-Fuculose 1-phosphate <=> Glycerone phosphate + (S)-Lactaldehyde (R02262, EC 4.1.2.17). Catalysed by L-fuculose-phosphate aldolase: fucA (E1B03_21295).
  D-Fructose <=> D-Fructose 1-phosphate. Protein N(pi)-phospho-L-histidine + D-Fructose <=> Protein histidine + D-Fructose 1-phosphate (R03232, EC 2.7.1.202). Catalysed by fructose PTS system EIIA component: E1B03_25765; fructose PTS system EIIB component: E1B03_25760; fructose PTS system EIIBC or EIIC component: fruA (E1B03_17795), E1B03_25755.
  2-Carboxy-2,5-dihydro-5-oxofuran-2-acetate <=> 3-Carboxy-cis,cis-muconate (R03307, EC 5.5.1.2). Catalysed by 3-carboxy-cis,cis-muconate cycloisomerase: E1B03_09190, E1B03_20840.
  2-Carboxy-2,5-dihydro-5-oxofuran-2-acetate <=> 2-Oxo-2,3-dihydrofuran-5-acetate. 2-Carboxy-2,5-dihydro-5-oxofuran-2-acetate <=> 2-Oxo-2,3-dihydrofuran-5-acetate + CO2 (R03470, EC 4.1.1.44). Catalysed by 4-carboxymuconolactone decarboxylase: E1B03_02115, E1B03_15015.
  Geraniol <=> Geranial. Geraniol + NADP+ <=> Geranial + NADPH + H+ (R03581, EC 1.1.1.183). Catalysed by alcohol/geraniol dehydrogenase (NADP+): E1B03_03980.
  7-Methyl-3-oxo-6-octenoyl-CoA <=> 5-Methylhex-4-enoyl-CoA + Acetyl-CoA. 7-Methyl-3-oxo-6-octenoyl-CoA + CoA <=> 5-Methylhex-4-enoyl-CoA + Acetyl-CoA (R08091, EC 2.3.1.16). Catalysed by acetyl-CoA acyltransferase: fadA, fadI.
  (2E)-5-Methylhexa-2,4-dienoyl-CoA <=> 3-Hydroxy-5-methylhex-4-enoyl-CoA. (2E)-5-Methylhexa-2,4-dienoyl-CoA + H2O <=> 3-Hydroxy-5-methylhex-4-enoyl-CoA (R08093, EC 4.2.1.17). Catalysed by 3-hydroxyacyl-CoA dehydrogenase / enoyl-CoA hydratase / 3-hydroxybutyryl-CoA epimerase: fadJ; 3-hydroxyacyl-CoA dehydrogenase / enoyl-CoA hydratase / 3-hydroxybutyryl-CoA epimerase / enoyl-CoA isomerase: fadB.
  3-Hydroxy-5-methylhex-4-enoyl-CoA <=> 5-Methyl-3-oxo-4-hexenoyl-CoA. 3-Hydroxy-5-methylhex-4-enoyl-CoA + NAD+ <=> 5-Methyl-3-oxo-4-hexenoyl-CoA + NADH + H+ (R08094, EC 1.1.1.35). Catalysed by 3-hydroxyacyl-CoA dehydrogenase / enoyl-CoA hydratase / 3-hydroxybutyryl-CoA epimerase: fadJ; 3-hydroxyacyl-CoA dehydrogenase / enoyl-CoA hydratase / 3-hydroxybutyryl-CoA epimerase / enoyl-CoA isomerase: fadB.
  5-Methyl-3-oxo-4-hexenoyl-CoA <=> 3-Methylcrotonyl-CoA. 5-Methyl-3-oxo-4-hexenoyl-CoA + CoA <=> 3-Methylcrotonyl-CoA + Acetyl-CoA (R08095, EC 2.3.1.16). Catalysed by acetyl-CoA acyltransferase: fadA, fadI.
  O-Phospho-L-serine <=> 3-Phosphonooxypyruvate. O-Phospho-L-serine + 2-Oxoglutarate <=> 3-Phosphonooxypyruvate + L-Glutamate (R04173, EC 2.6.1.52). Catalysed by phosphoserine aminotransferase: serC (E1B03_09675).
  2,3,4,5-Tetrahydrodipicolinate <=> (2S,4S)-4-Hydroxy-2,3,4,5-tetrahydrodipicolinate. 2,3,4,5-Tetrahydrodipicolinate + NAD+ + H2O <=> (2S,4S)-4-Hydroxy-2,3,4,5-tetrahydrodipicolinate + NADH + H+ (R04198, EC 1.17.1.8). Catalysed by 4-hydroxy-tetrahydrodipicolinate reductase: dapB (E1B03_04700).
  2,3,4,5-Tetrahydrodipicolinate <=> (2S,4S)-4-Hydroxy-2,3,4,5-tetrahydrodipicolinate. 2,3,4,5-Tetrahydrodipicolinate + NADP+ + H2O <=> (2S,4S)-4-Hydroxy-2,3,4,5-tetrahydrodipicolinate + NADPH + H+ (R04199, EC 1.17.1.8). Catalysed by 4-hydroxy-tetrahydrodipicolinate reductase: dapB.
  Protoanemonin <=> cis-Acetylacrylate. Protoanemonin + H2O <=> cis-Acetylacrylate (R05510, EC 3.1.1.45). Catalysed by carboxymethylenebutenolidase: E1B03_01515, E1B03_22315.
  2,3,4,5-Tetrahydrodipicolinate <=> N-Succinyl-2-L-amino-6-oxoheptanedioate. Succinyl-CoA + 2,3,4,5-Tetrahydrodipicolinate + H2O <=> CoA + N-Succinyl-2-L-amino-6-oxoheptanedioate (R04365, EC 2.3.1.117). Catalysed by 2,3,4,5-tetrahydropyridine-2,6-dicarboxylate N-succinyltransferase: dapD (E1B03_05330).
  N-Succinyl-LL-2,6-diaminoheptanedioate <=> N-Succinyl-2-L-amino-6-oxoheptanedioate. N-Succinyl-LL-2,6-diaminoheptanedioate + 2-Oxoglutarate <=> N-Succinyl-2-L-amino-6-oxoheptanedioate + L-Glutamate (R04475, EC 2.6.1.17). Catalysed by acetylornithine/N-succinyldiaminopimelate aminotransferase: E1B03_24340.
  cis-4-Carboxymethylenebut-2-en-4-olide <=> 2-Maleylacetate. cis-4-Carboxymethylenebut-2-en-4-olide + H2O <=> 2-Maleylacetate (R03893, EC 3.1.1.45). Catalysed by carboxymethylenebutenolidase: E1B03_01515, E1B03_22315.
  trans-3-Chloro-2-propene-1-ol <=> trans-3-Chloroallyl aldehyde. trans-3-Chloro-2-propene-1-ol + NAD+ <=> trans-3-Chloroallyl aldehyde + NADH + H+ (R05233, EC 1.1.1.1). Catalysed by alcohol dehydrogenase: fucO; S-(hydroxymethyl)glutathione dehydrogenase / alcohol dehydrogenase: E1B03_13780; acetaldehyde dehydrogenase / alcohol dehydrogenase: adhE; alcohol dehydrogenase: yiaY.
  cis-3-Chloro-2-propene-1-ol <=> cis-3-Chloroallyl aldehyde. cis-3-Chloro-2-propene-1-ol + NAD+ <=> cis-3-Chloroallyl aldehyde + NADH + H+ (R05234, EC 1.1.1.1). Catalysed by alcohol dehydrogenase: fucO; S-(hydroxymethyl)glutathione dehydrogenase / alcohol dehydrogenase: E1B03_13780; acetaldehyde dehydrogenase / alcohol dehydrogenase: adhE; alcohol dehydrogenase: yiaY.
  Benzoylacetyl-CoA <=> Benzoyl-CoA. Benzoylacetyl-CoA + CoA <=> Benzoyl-CoA + Acetyl-CoA (R05506, EC 2.3.1.16). Catalysed by acetyl-CoA acyltransferase: fadA, fadI.
  3-(2,3-Dihydroxyphenyl)propanoate <=> 2-Hydroxy-6-oxonona-2,4-diene-1,9-dioate. 3-(2,3-Dihydroxyphenyl)propanoate + Oxygen <=> 2-Hydroxy-6-oxonona-2,4-diene-1,9-dioate (R04376, EC 1.13.11.16). Catalysed by 2,3-dihydroxyphenylpropionate 1,2-dioxygenase: mhpB.
  3-(3-Hydroxyphenyl)propanoic acid <=> 3-(2,3-Dihydroxyphenyl)propanoate. 3-(3-Hydroxyphenyl)propanoic acid + Oxygen + NADH + H+ <=> 3-(2,3-Dihydroxyphenyl)propanoate + H2O + NAD+ (R06786, EC 1.14.13.127). Catalysed by 3-(3-hydroxy-phenyl)propionate hydroxylase: E1B03_06440.
  Phenylpropanoate <=> cis-3-(Carboxy-ethyl)-3,5-cyclo-hexadiene-1,2-diol. Phenylpropanoate + Oxygen + NADH + H+ <=> cis-3-(Carboxy-ethyl)-3,5-cyclo-hexadiene-1,2-diol + NAD+ (R06782, EC 1.14.12.19). Catalysed by 3-phenylpropionate/trans-cinnamate dioxygenase ferredoxin reductase component: E1B03_19730; 3-phenylpropionate/trans-cinnamate dioxygenase subunit alpha: E1B03_19710; 3-phenylpropionate/trans-cinnamate dioxygenase subunit beta: E1B03_19715.
  cis-3-(Carboxy-ethyl)-3,5-cyclo-hexadiene-1,2-diol <=> 3-(2,3-Dihydroxyphenyl)propanoate. cis-3-(Carboxy-ethyl)-3,5-cyclo-hexadiene-1,2-diol + NAD+ <=> 3-(2,3-Dihydroxyphenyl)propanoate + NADH + H+ (R06784, EC 1.3.1.87). Catalysed by 2,3-dihydroxy-2,3-dihydrophenylpropionate dehydrogenase: hcaB.
  cis-2-Chloro-4-carboxymethylenebut-2-en-1,4-olide <=> 2-Chloromaleylacetate. cis-2-Chloro-4-carboxymethylenebut-2-en-1,4-olide + H2O <=> 2-Chloromaleylacetate (R05511, EC 3.1.1.45). Catalysed by carboxymethylenebutenolidase: E1B03_01515, E1B03_22315.
  trans-4-Carboxymethylenebut-2-en-4-olide <=> 2-Maleylacetate. trans-4-Carboxymethylenebut-2-en-4-olide + H2O <=> 2-Maleylacetate (R06838, EC 3.1.1.45). Catalysed by carboxymethylenebutenolidase: E1B03_01515, E1B03_22315.
  Biuret <=> Urea-1-carboxylate. Biuret + H2O <=> Urea-1-carboxylate + Ammonia (R05563, EC 3.5.1.84). Catalysed by biuret amidohydrolase: E1B03_20875.
  D-Mannonate <=> 2-Dehydro-3-deoxy-D-gluconate. D-Mannonate <=> 2-Dehydro-3-deoxy-D-gluconate + H2O (R05606, EC 4.2.1.8). Catalysed by mannonate dehydratase: uxuA (E1B03_04100), uxuA (E1B03_17845), uxuA (E1B03_24925); mannonate dehydratase: rspA (E1B03_12975).
  2,5-Dichloro-carboxymethylenebut-2-en-4-olide <=> 2,5-Dichloro-4-oxohex-2-enedioate. 2,5-Dichloro-carboxymethylenebut-2-en-4-olide + H2O <=> 2,5-Dichloro-4-oxohex-2-enedioate (R06835, EC 3.1.1.45). Catalysed by carboxymethylenebutenolidase: E1B03_01515, E1B03_22315.
  1-Hydroxymethylnaphthalene <=> 1-Naphthaldehyde. 1-Hydroxymethylnaphthalene + NAD+ <=> 1-Naphthaldehyde + NADH + H+ (R06917, EC 1.1.1.1). Catalysed by alcohol dehydrogenase: fucO; S-(hydroxymethyl)glutathione dehydrogenase / alcohol dehydrogenase: E1B03_13780; acetaldehyde dehydrogenase / alcohol dehydrogenase: adhE; alcohol dehydrogenase: yiaY.
  (2-Naphthyl)methanol <=> 2-Naphthaldehyde. (2-Naphthyl)methanol + NAD+ <=> 2-Naphthaldehyde + NADH + H+ (R06927, EC 1.1.1.1). Catalysed by alcohol dehydrogenase: fucO; S-(hydroxymethyl)glutathione dehydrogenase / alcohol dehydrogenase: E1B03_13780; acetaldehyde dehydrogenase / alcohol dehydrogenase: adhE; alcohol dehydrogenase: yiaY.
  3-Hydroxy-5-oxohexanoate <=> 3-Hydroxy-5-oxohexanoyl-CoA. 3-Hydroxy-5-oxohexanoate + Acetyl-CoA <=> 3-Hydroxy-5-oxohexanoyl-CoA + Acetate (R07832, EC 2.8.3.8). Catalysed by acetate CoA/acetoacetate CoA-transferase alpha subunit: atoD (E1B03_18100); acetate CoA/acetoacetate CoA-transferase beta subunit: E1B03_18105; acetate CoA-transferase: E1B03_12055.
  Trinitrotoluene <=> 4-Hydroxylamino-2,6-dinitrotoluene. Trinitrotoluene + 2 NADPH + 2 H+ <=> 4-Hydroxylamino-2,6-dinitrotoluene + 2 NADP+ + H2O (R08014, EC 1.-.-.-). Catalysed by nitroreductase: nfsA (E1B03_09490); nitroreductase / dihydropteridine reductase: nfsB (E1B03_08030); N-ethylmaleimide reductase: E1B03_12565.
  2,4-Diamino-6-nitrotoluene <=> 2,4-Diamino-6-hydroxylaminotoluene (R08034, EC 1.12.99.6). Catalysed by hydrogenase large subunit: hyaB (E1B03_06225), hybC (E1B03_22285); hydrogenase small subunit: E1B03_06230, hybO (E1B03_22300).
  Trinitrotoluene <=> 4-Hydroxylamino-2,6-dinitrotoluene. Trinitrotoluene + 2 NADH + 2 H+ <=> 4-Hydroxylamino-2,6-dinitrotoluene + 2 NAD+ + H2O (R08017, EC 1.-.-.-). Catalysed by nitroreductase: nfsA; nitroreductase / dihydropteridine reductase: nfsB; N-ethylmaleimide reductase: E1B03_12565.
  Trinitrotoluene <=> 2-Hydroxylamino-4,6-dinitrotoluene. Trinitrotoluene + 2 NADH + 2 H+ <=> 2-Hydroxylamino-4,6-dinitrotoluene + 2 NAD+ + H2O (R08042, EC 1.-.-.-). Catalysed by nitroreductase: nfsA; nitroreductase / dihydropteridine reductase: nfsB; N-ethylmaleimide reductase: E1B03_12565.
  Nerol <=> cis-Citral. Nerol + NADP+ <=> cis-Citral + NADPH + H+ (R08083, EC 1.1.1.183). Catalysed by alcohol/geraniol dehydrogenase (NADP+): E1B03_03980.
  5-Fluoromuconolactone <=> 2-Maleylacetate. 5-Fluoromuconolactone + H2O <=> 2-Maleylacetate + Hydrofluoric acid (R08120, EC 3.1.1.45). Catalysed by carboxymethylenebutenolidase: E1B03_01515, E1B03_22315.
  4-Fluoromuconolactone <=> 2-Maleylacetate. 4-Fluoromuconolactone + H2O <=> 2-Maleylacetate + Hydrofluoric acid (R08121, EC 3.1.1.45). Catalysed by carboxymethylenebutenolidase: E1B03_01515, E1B03_22315.
  2,3,5-Trichlorodienelactone <=> 2,3,5-Trichloromaleylacetate. 2,3,5-Trichlorodienelactone + H2O <=> 2,3,5-Trichloromaleylacetate (R09136, EC 3.1.1.45). Catalysed by carboxymethylenebutenolidase: E1B03_01515, E1B03_22315.
  3-Chloro-2-methyldienelactone <=> 3-Chloro-2-methylmaleylacetate. 3-Chloro-2-methyldienelactone + H2O <=> 3-Chloro-2-methylmaleylacetate (R09220, EC 3.1.1.45). Catalysed by carboxymethylenebutenolidase: E1B03_01515, E1B03_22315.
  2-Chloro-5-methyl-cis-dienelactone <=> 2-Chloro-5-methylmaleylacetate. 2-Chloro-5-methyl-cis-dienelactone + H2O <=> 2-Chloro-5-methylmaleylacetate (R09222, EC 3.1.1.45). Catalysed by carboxymethylenebutenolidase: E1B03_01515, E1B03_22315.
  Ethanol <=> Acetaldehyde. Ethanol + Ubiquinone <=> Acetaldehyde + Ubiquinol (R09479, EC 1.1.5.5). Catalysed by alcohol dehydrogenase (quinone), cytochrome c subunit: E1B03_12355.
  1D-chiro-Inositol <=> 1-Keto-D-chiro-inositol. 1D-chiro-Inositol + NAD+ <=> 1-Keto-D-chiro-inositol + NADH + H+ (R09951, EC 1.1.1.369). Catalysed by myo-inositol 2-dehydrogenase / D-chiro-inositol 1-dehydrogenase: iolG.
  Methanesulfonic acid <=> Sulfite. Methanesulfonic acid + Reduced FMN + Oxygen <=> FMN + Sulfite + H2O + Formaldehyde (R10206, EC 1.14.14.34, 1.14.14.5). Catalysed by FMN reductase: ssuE (E1B03_09825); alkanesulfonate monooxygenase: ssuD (E1B03_09815).
  2-Amino-2-deoxy-D-gluconate <=> D-Glucosaminate-6-phosphate. 2-Amino-2-deoxy-D-gluconate + Protein N(pi)-phospho-L-histidine <=> D-Glucosaminate-6-phosphate + Protein histidine (R10407, EC 2.7.1.203). Catalysed by D-glucosaminate PTS system EIIA component: E1B03_25900; D-glucosaminate PTS system EIIB component: E1B03_25895.
  D-Glucosaminate-6-phosphate <=> 2-Dehydro-3-deoxy-6-phospho-D-gluconate. D-Glucosaminate-6-phosphate <=> 2-Dehydro-3-deoxy-6-phospho-D-gluconate + Ammonia (R10408, EC 4.3.1.29). Catalysed by D-glucosaminate-6-phosphate ammonia-lyase: dgaE (E1B03_25880).
  3,24-Dioxocholest-4-en-26-oyl-CoA <=> 3-Oxochol-4-en-24-oyl-CoA. 3,24-Dioxocholest-4-en-26-oyl-CoA + CoA <=> 3-Oxochol-4-en-24-oyl-CoA + Propanoyl-CoA (R13467, EC 2.3.1.16). Catalysed by acetyl-CoA acyltransferase: fadA, fadI.
  3,22-Dioxochol-4-en-24-oyl-CoA <=> 3-Oxopregnene-20-carboxyl-CoA. 3,22-Dioxochol-4-en-24-oyl-CoA + CoA <=> 3-Oxopregnene-20-carboxyl-CoA + Acetyl-CoA (R13471, EC 2.3.1.16). Catalysed by acetyl-CoA acyltransferase: fadA, fadI.
  3-[(3aS,4S,5R,7aS)-5-Hydroxy-7a-methyl-1-oxooctahydro-1H-inden-4-yl]-3-oxopropanoyl-CoA <=> (3aS,4S,5R,7aS)-5-Hydroxy-7a-methyl-1-oxooctahydro-1H-indene-4-carboxyl-CoA + Acetyl-CoA. 3-[(3aS,4S,5R,7aS)-5-Hydroxy-7a-methyl-1-oxooctahydro-1H-inden-4-yl]-3-oxopropanoyl-CoA + CoA <=> (3aS,4S,5R,7aS)-5-Hydroxy-7a-methyl-1-oxooctahydro-1H-indene-4-carboxyl-CoA + Acetyl-CoA (R13479, EC 2.3.1.16). Catalysed by acetyl-CoA acyltransferase: fadA, fadI.
  9-Carboxy-6-methyl-3,7-dioxononanoyl-CoA <=> 7-Carboxy-4-methyl-5-oxoheptanoyl-CoA. 9-Carboxy-6-methyl-3,7-dioxononanoyl-CoA + CoA <=> 7-Carboxy-4-methyl-5-oxoheptanoyl-CoA + Acetyl-CoA (R13483, EC 2.3.1.16). Catalysed by acetyl-CoA acyltransferase: fadA, fadI.

[Other genes on the map]
  kduI (E1B03_21575): 5-dehydro-4-deoxy-D-glucuronate isomerase [K01815; EC 5.3.1.17]
  E1B03_15100: RbsD/FucU transporter [K02431; EC 5.1.3.29]
  fucU (E1B03_21340): L-fucose mutarotase [K02431; EC 5.1.3.29]
  torC (E1B03_07870): pentaheme c-type cytochrome TorC [K03532]
  torC (E1B03_17835): pentaheme c-type cytochrome TorC [K03532]
  torD (E1B03_07880): molecular chaperone TorD [K03533]
  torD (E1B03_17825): molecular chaperone TorD [K03533]
  fdx (E1B03_19590): ferredoxin, 2Fe-2S [K04755]
  E1B03_07890: cytochrome C [K07821]
  E1B03_21555: cupin domain-containing protein [K26933; EC 4.2.99.25]

[Modules complete in this genome]
  Pentose phosphate pathway (Pentose phosphate cycle) (M00004)
  Pentose phosphate pathway, oxidative phase, glucose-6P => ribulose-5P (M00006)
  Pentose phosphate pathway, non-oxidative phase, fructose-6P => ribose-5P (M00007)
  Entner-Doudoroff pathway, glucose-6P => glyceraldehyde-3P + pyruvate (M00008)
  Assimilatory sulfate reduction, sulfate => H2S (M00176)
  Trans-cinnamate degradation, trans-cinnamate => acetyl-CoA (M00545)
  Ascorbate degradation, ascorbate => D-xylulose-5P (M00550)
  Dissimilatory nitrate reduction, nitrate => ammonia (M00530)
  Galacturonate degradation, bacteria, galacturonate => pyruvate + glyceraldehyde-3P (M00631)
  Phosphate acetyltransferase-acetate kinase pathway, acetyl-CoA => acetate (M00579)
  CAM (Crassulacean acid metabolism), dark (M00168)
  Lysine degradation, bacteria, L-lysine => succinate (M00956)
  Methylcitrate cycle (M00982)

[Related pathways]
  Glycolysis / Gluconeogenesis; Citrate cycle (TCA cycle); Pentose phosphate pathway; Fructose and mannose metabolism; Ascorbate and aldarate metabolism; Purine metabolism; Glycine, serine and threonine metabolism; Lysine biosynthesis; Lysine degradation; Tyrosine metabolism; Phenylalanine metabolism; Chlorocyclohexane and chlorobenzene degradation; Benzoate degradation; Fluorobenzoate degradation; Phosphonate and phosphinate metabolism; Inositol phosphate metabolism; Pyruvate metabolism; Dioxin degradation; Xylene degradation; Toluene degradation; Chloroalkane and chloroalkene degradation; Naphthalene degradation; Aminobenzoate degradation; Glyoxylate and dicarboxylate metabolism; Nitrotoluene degradation; Methane metabolism; Carbon fixation by Calvin cycle; Other carbon fixation pathways; Vitamin B6 metabolism; Nicotinate and nicotinamide metabolism; Atrazine degradation; Pinene, camphor and geraniol degradation; Nitrogen metabolism; Sulfur metabolism; Caprolactam degradation
